82541.19 (emmamglass/ProbioticsAndWomensHealth): Selenocompound metabolism
Organism: Cupriavidus gilardii
6 reactions and 33 genes.
The model file names no subsystems; reactions are grouped by the subsystem or pathway that their identifiers have in BiGG, VMH, KEGG or MetaCyc, so a group may be only a fragment of its pathway.
Identifiers like cgd:CR3_2176 are KEGG genes, often of other species, which seem to stand in for this genome's matching genes.

reaction | equation | compartment | EC | gene rule | PMID
ATP:selenate adenylyltransferase | Selenate + ATP ⇌ Adenylylselenate + PPi | cytosol | 2.7.7.4 | cgd:CR3_2176 or sno:Snov_3279 or nmv:NITMOv2_0338 or brq:CIT40_27720 or chel:AL346_24295 or doe:DENOEST_2560 or mee:DA075_27050 or bra:BRADO1063 or rpt:Rpal_0824 or cgd:CR3_2175 or pmob:HG718_01310 | -
Hydrogen selenide:NADP+ oxidoreductase | Selenite + 3 NADPH + 4 H+ ⇌ 3 H2O + 3 NADP + Selenide | cytosol | 1.8.1.-, 1.8.1.9 | pts:CUJ90_31625 or nod:FOH10_33710 or cup:BKK80_06205 or cgd:CR3_1881 or mshg:MSG_02142 or hdl:HALDL1_09755 or salr:FQU85_11905 or hlr:HALLA_16110 or cgd:CR3_0975 or vff:VITFI_CDS1211 or chy:CHY_0560 or cceu:CBR64_10230 or rhq:IM25_10240 or hlc:CHINAEXTREME10590 | -
Selenide,Water Dikinase | H2O + ATP + Selenide ⇌ Selenophosphate + Phosphate + AMP + H+ | cytosol | 2.7.9.3 | tni:TVNIR_2414 or cbw:RR42_m0368 | -
methaneselenol:NADP+ oxidoreductase | Methylselenic acid + 2 NADPH + 3 H+ ⇌ Methaneselenol + 2 H2O + 2 NADP | cytosol | 1.8.1.9 | pts:CUJ90_31625 or nod:FOH10_33710 or cup:BKK80_06205 or cgd:CR3_1881 or mshg:MSG_02142 or hdl:HALDL1_09755 or salr:FQU85_11905 or hlr:HALLA_16110 or cgd:CR3_0975 or vff:VITFI_CDS1211 or chy:CHY_0560 or cceu:CBR64_10230 or rhq:IM25_10240 or hlc:CHINAEXTREME10590 | -
Selenocystathionine L-homocysteine-lyase (deaminating) | Selenocystathionine + H2O ⇌ NH3 + Pyruvate + Selenohomocysteine | cytosol | 4.4.1.8 | cgd:CR3_1445 or cbw:RR42_m1548 or pfs:PFLU_2239 | -
5-methyltetrahydropteroyltri-L-glutamate:L-selenohomocysteine Se-methyltransferase | Selenohomocysteine + 5-Methyltetrahydropteroyltri-L-glutamate ⇌ Tetrahydropteroyltri-L-glutamate + Selenomethionine | cytosol | 2.1.1.13, 2.1.1.14 | cgd:CR3_4048 or cgd:CR3_0059 or cgd:CR3_0060 | -

Genes: cgd:CR3_2176, sno:Snov_3279, nmv:NITMOv2_0338, brq:CIT40_27720, chel:AL346_24295, doe:DENOEST_2560, mee:DA075_27050, bra:BRADO1063, rpt:Rpal_0824, cgd:CR3_2175, pmob:HG718_01310, pts:CUJ90_31625, nod:FOH10_33710, cup:BKK80_06205, cgd:CR3_1881, mshg:MSG_02142, hdl:HALDL1_09755, salr:FQU85_11905, hlr:HALLA_16110, cgd:CR3_0975, vff:VITFI_CDS1211, chy:CHY_0560, cceu:CBR64_10230, rhq:IM25_10240, hlc:CHINAEXTREME10590, cgd:CR3_4048, cgd:CR3_0059, cgd:CR3_0060, tni:TVNIR_2414, cbw:RR42_m0368, cgd:CR3_1445, cbw:RR42_m1548, pfs:PFLU_2239